One subsystem of AGORA2 Clostridium bolteae 90A5, a genome-scale metabolic model of Clostridium bolteae 90A5, version 2.01: 21 reactions and 30 genes.

- L-aspartate + Water + O2 => Hydrogen peroxide + Ammonium + Oxaloacetate in the cytosol. L-aspartate oxidase (EC 1.4.3.16), encoded by HMPREF1095_RS10360 or WP_002567592.1.
- L-aspartate + Nicotinamide adenine dinucleotide => 2 proton + Iminoaspartate + Nicotinamide adenine dinucleotide - reduced in the cytosol. L-aspartate oxidase (EC 1.4.3.16), encoded by HMPREF1095_RS15715.
- Dihydroxyacetone phosphate + Iminoaspartate => 2 Water + hydrogenphosphate + quinolinate(2-) in the cytosol. quinolinate synthase (EC 4.1.99.-), encoded by WP_002567593.1 or HMPREF1095_RS10355.
- 2 proton + 5-Phospho-alpha-D-ribose 1-diphosphate + quinolinate(2-) => Carbon dioxide + Nicotinate D-ribonucleotide + Diphosphate in the cytosol. Nicotinate-Nucleotide Diphosphorylase (Carboxylating) (EC 2.4.2.19), encoded by HMPREF1095_RS10365 or (WP_002566742.1 or HMPREF1095_RS24600).
- ATP + proton + Nicotinate D-ribonucleotide => Deamino-NAD+ + Diphosphate in the cytosol. Nicotinate-Nucleotide Adenylyltransferase (EC 2.7.7.1, 2.7.7.18), encoded by HMPREF1095_RS10240 or WP_002566591.1 or HMPREF1095_RS10240.
- ATP + Deamino-NAD+ + Ammonium => AMP + proton + Nicotinamide adenine dinucleotide + Diphosphate in the cytosol. NAD synthase (nh3) (EC 6.3.1.5, 6.3.5.1), encoded by HMPREF1095_RS06800 or WP_002567266.1.
- ATP + Deamino-NAD+ + L-glutamine + Water => AMP + L-glutamate + proton + Nicotinamide adenine dinucleotide + Diphosphate in the cytosol. NAD Synthase (Glutamine-Hydrolysing) (EC 6.3.5.1), encoded by HMPREF1095_RS06800 or WP_002567266.1.
- 5,6-Dimethylbenzimidazole + Nicotinate D-ribonucleotide => N1-(5-Phospho-alpha-D-ribosyl)-5,6-dimethylbenzimidazole + proton + Nicotinate in the cytosol. Nicotinate-nucleotide dimethylbenzimidazole phosphoribosyltransferase (EC 2.4.2.21), encoded by HMPREF1095_RS11920 or WP_002567285.1.
- proton + Nicotinate + 5-Phospho-alpha-D-ribose 1-diphosphate => Nicotinate D-ribonucleotide + Diphosphate in the cytosol. NAPRTase (EC 2.4.2.11), encoded by WP_002564760.1 or HMPREF1095_RS06965.
- Water + Nicotinate D-ribonucleotide => Nicotinate D-ribonucleoside + hydrogenphosphate in the cytosol. Nicotinate D-Ribonucleotide Phosphohydrolase (EC 3.1.3.-, 3.1.3.5), encoded by HMPREF1095_RS21875.
- proton + Nicotinate + alpha-D-Ribose 1-phosphate <=> Nicotinate D-ribonucleoside + hydrogenphosphate in the cytosol. nucleotide phosphatase (EC 2.4.2.1), encoded by (HMPREF1095_RS09305 or HMPREF1095_RS12555 or HMPREF1095_RS19950 or HMPREF1095_RS24525) or (WP_002564362.1 or WP_002566757.1 or WP_002568933.1).
- L-aspartate + Fumarate => proton + Iminoaspartate + Succinate in the cytosol. L-aspartate oxidase (EC 1.4.3.16), no gene assigned.
- L-aspartate + O2 => Hydrogen peroxide + proton + Iminoaspartate in the cytosol. L-aspartate oxidase (EC 1.4.3.16), encoded by HMPREF1095_RS10360 or WP_002567592.1.
- L-aspartate + Nicotinamide adenine dinucleotide phosphate => 2 proton + Iminoaspartate + Nicotinamide adenine dinucleotide phosphate - reduced in the cytosol. L-aspartate:nad[c]P+ oxidoreductase (deaminating) (EC 1.4.1.21), encoded by HMPREF1095_RS15715.
- ATP + Nicotinamide adenine dinucleotide => ADP + proton + Nicotinamide adenine dinucleotide phosphate in the cytosol. NAD Kinase (EC 2.7.1.23), encoded by HMPREF1095_RS04065.
- dTTP + Nicotinamide adenine dinucleotide => dTDP + proton + Nicotinamide adenine dinucleotide phosphate in the cytosol. NAD kinase (dTTP) (EC 2.7.1.23), encoded by HMPREF1095_RS04065.
- ATP + proton + NMN => Nicotinamide adenine dinucleotide + Diphosphate in the cytosol. nicotinamide-nucleotide adenylyltransferase (EC 2.7.7.1, 2.7.7.18), encoded by HMPREF1095_RS09635 or WP_002566591.1 or HMPREF1095_RS10240.
- ADP + proton + NMN => ATP + N-Ribosylnicotinamide in the cytosol. NMN phosphatase (EC 3.1.3.2), encoded by HMPREF1095_RS09635 or HMPREF1095_RS28720.
- hydrogenphosphate + N-Ribosylnicotinamide <=> proton + Nicotinamide + alpha-D-Ribose 1-phosphate in the cytosol. Purine-Nucleoside Phosphorylase (EC 2.4.2.-, 2.4.2.1), encoded by (HMPREF1095_RS09305 or HMPREF1095_RS12555 or HMPREF1095_RS24525 or HMPREF1095_RS19950) or (WP_002564362.1 or WP_002568933.1 or WP_002566757.1).
- Water + Nicotinamide => Nicotinate + Ammonium in the cytosol. nicotinamidase (EC 3.5.1.19), encoded by HMPREF1095_RS07435.
- Hydrogen peroxide + proton + Nicotinamide adenine dinucleotide - reduced => 2 Water + Nicotinamide adenine dinucleotide in the cytosol. NADH peroxidase, encoded by (HMPREF1095_RS13070 or HMPREF1095_RS26655) or (HMPREF1095_RS13070 or HMPREF1095_RS26655).

Genes: HMPREF1095_RS10360, WP_002567592.1, HMPREF1095_RS15715, HMPREF1095_RS04065, HMPREF1095_RS06800, WP_002567266.1, WP_002564760.1, HMPREF1095_RS06965, HMPREF1095_RS09635, WP_002566591.1, HMPREF1095_RS10240, HMPREF1095_RS28720, HMPREF1095_RS07435, HMPREF1095_RS11920, WP_002567285.1, HMPREF1095_RS10365, WP_002566742.1, HMPREF1095_RS24600, HMPREF1095_RS09305, HMPREF1095_RS12555, HMPREF1095_RS19950, HMPREF1095_RS24525, WP_002564362.1, WP_002566757.1, WP_002568933.1, HMPREF1095_RS13070, HMPREF1095_RS26655, HMPREF1095_RS21875, WP_002567593.1, HMPREF1095_RS10355

Subsystem: NAD metabolism